iYali_411 (rhto-GEM): Pentose and glucuronate interconversions
Organism: Yarrowia lipolytica
15 reactions and 23 genes.

1. alcohol dehydrogenase (glycerol, NADP), EC 1.1.1.-, 1.1.1.21
   D-glyceraldehyde + H+ + NADPH → glycerol + NADP(+)  (cytoplasm)
   Genes: YALI0A15906g or YALI0B07117g or YALI0B21780g or YALI0C09119g or YALI0C13508g or YALI0D04092g or YALI0D07634g or YALI0E18348g or YALI0F06974g or YALI0F18590g
   Evidence: PMID 12210903
   Note: Reaction included due to bidirectional BLAST with S. cerevisiae gene, added by getModelFromHomology

2. aldehyde dehydrogenase (2-methylbutanol, NADP), EC 1.1.1.-, 1.1.1.2
   2-methylbutanal + H+ + NADPH → 2-methylbutanol + NADP(+)  (cytoplasm)
   Genes: YALI0A15906g or YALI0B07117g or YALI0B21780g or YALI0C09119g or YALI0C13508g or YALI0D04092g or YALI0E18348g or YALI0F06974g or YALI0F18590g
   Evidence: PMID 12210903, 12423374
   Note: Reaction included due to bidirectional BLAST with S. cerevisiae gene, added by getModelFromHomology

3. arabinose reductase, EC 1.1.1.-, 1.1.1.21
   H+ + NADPH + L-arabinose → NADP(+) + L-arabinitol  (cytoplasm)
   Genes: YALI0D07634g
   Note: Reaction included due to bidirectional BLAST with S. cerevisiae gene, added by getModelFromHomology

4. D-sorbitol dehydrogenase (D-fructose producing), EC 1.1.1.14
   D-glucitol + NAD → D-fructose + H+ + NADH  (cytoplasm)
   Genes: YALI0E12463g
   Note: Reaction included due to orthology and bidirectional BLAST with S. cerevisiae gene, added by getModelFromHomology

5. L-lactaldehyde:NADP+ 1-oxidoreductase, EC 1.1.1.-, 1.1.1.21, 1.1.1.265, 1.1.1.283
   H+ + methylglyoxal + NADPH → (S)-lactaldehyde + NADP(+)  (cytoplasm)
   Genes: YALI0B08052g or YALI0C20251g or YALI0D07062g or YALI0D07634g or YALI0D08778g or YALI0D11616g or YALI0D12386g or YALI0F09097g or YALI0F24937g
   Evidence: PMID 12722185

6. L-sorbitol dehydrogenase (L-sorbose-producing), EC 1.1.1.14
   L-glucitol + NAD → H+ + L-sorbose + NADH  (cytoplasm)
   Genes: YALI0E12463g
   Note: Reaction included due to orthology and bidirectional BLAST with S. cerevisiae gene, added by getModelFromHomology

7. ribulose 5-phosphate 3-epimerase, EC 5.1.3.1
   D-ribulose 5-phosphate ⇌ D-xylulose 5-phosphate  (cytoplasm)
   Genes: YALI0C11880g
   Evidence: PMID 9032985
   Note: Reaction included due to orthology and bidirectional BLAST with S. cerevisiae gene, added by getModelFromHomology

8. UTP-glucose-1-phosphate uridylyltransferase, EC 2.7.7.9
   D-glucose 1-phosphate + H+ + UTP ⇌ diphosphate + UDP-D-glucose  (cytoplasm)
   Genes: YALI0A02310g
   Evidence: PMID 7588797
   Note: Reaction included due to orthology and bidirectional BLAST with S. cerevisiae gene, added by getModelFromHomology

9. UDP-glucose:NAD+ 6-oxidoreductase, EC 1.1.1.22
   H2O + 2 NAD + UDP-D-glucose ⇌ 3 H+ + 2 NADH + UDP-D-glucuronate  (cytoplasm)
   Genes: YALI0D02321g
   Note: Reaction curated by previous model reconstruction (iNL895, iYL619_PCP, etc.)

10. xylose reductase, EC 1.1.1.-, 1.1.1.21
   H+ + NADPH + D-xylose → NADP(+) + xylitol  (cytoplasm)
   Genes: YALI0D07634g
   Note: Reaction included due to bidirectional BLAST with S. cerevisiae gene, added by getModelFromHomology

11. xylitol dehydrogenase (D-xyulose-forming), EC 1.1.1.9
   NAD + xylitol → D-xylulose + H+ + NADH  (cytoplasm)
   Genes: YALI0E12463g
   Note: Reaction included due to orthology and bidirectional BLAST with S. cerevisiae gene, added by getModelFromHomology

12. xylulokinase, EC 2.7.1.17
   ATP + D-xylulose → ADP + D-xylulose 5-phosphate + H+  (cytoplasm)
   Genes: YALI0F10923g
   Note: Reaction included due to orthology and bidirectional BLAST with S. cerevisiae gene, added by getModelFromHomology

13. arabinitol dehydrogenase, EC 1.1.1.11
   D-xylulose + H+ + NADH ⇌ NAD + D-arabinitol  (cytoplasm)
   Note: Manual curation from iYali4

14. erythrose kinase
   ADP + D-erythrose 4-phosphate ⇌ ATP + erythrose  (cytoplasm)
   Note: Manual curation from iYali4

15. erythrose reductase, EC 1.1.1.21
   H+ + NADH + erythrose ⇌ NAD + erythritol  (cytoplasm)
   Note: Manual curation from iYali4